One subsystem of Path2Models BMID000000141366, a genome-scale metabolic model of Staphylococcus saprophyticus subsp. saprophyticus (strain ATCC 15305 / DSM 20229): 1 reaction and 6 genes.
The model assigns no subsystems; reactions are grouped by the KEGG pathway of their KEGG reaction, so a group may be only a fragment of its pathway. Arrows are two-way because the pipeline did not curate directions.

1. Acetyl-CoA:carbon-dioxide ligase (ADP-forming), EC 6.4.1.2
   H(+) + malonyl-CoA(5-) + ADP + phosphate ⇌ acetyl-CoA(4-) + ATP + bicarbonate  (intracellular)
   Genes: accD or SSP_RS05465 or SSP_RS05880 or SSP_RS05885 or accB or accC
   KEGG R00742

Subsystem: Aflatoxin biosynthesis